A KEGG organism pathway
Organism: Triticum aestivum (bread wheat) (Eukaryotes > Plants > Monocots > Grass family) (part 16 of 18)
Projected from a reference pathway through KEGG orthologs, so not all of it need apply to this organism.

[Further reactions]
- Protein N6-methyl-L-lysine <=> Protein N6,N6-dimethyl-L-lysine. S-Adenosyl-L-methionine + Protein N6-methyl-L-lysine <=> S-Adenosyl-L-homocysteine + Protein N6,N6-dimethyl-L-lysine (R04866, EC 2.1.1.354, 2.1.1.355, 2.1.1.356, 2.1.1.357, 2.1.1.368, 2.1.1.60). Catalysed by [histone H3]-lysine9 N-trimethyltransferase EHMT: 123044785, 123052721, 123054156, 123057175, 123063194, 123063287, 123066375, 123067833, 123072098, 123075433, 123080386, 123080480, 123085482, 123094948, 123100018, 123103537, 123103570, 123105704, 123111753, 123111789, 123121316, 123121352, 123180046, 123181856, 123187691, 123188564; [histone H3]-lysine4/36 N-trimethyltransferase SMYD: 123087147, 123090814, 123095825; [histone H3]-lysine27 N-trimethyltransferase EZH2: 123085669, 123092326, 123097675, 123149880, 123161470, 123164379; [histone H3]-lysine36 N-dimethyltransferase SETMAR: 123062201, 123070938, 123079321; calmodulin-lysine N-methyltransferase: 123085189, 123092787, 123098086; [histone H3]-lysine4 N-trimethyltransferase ATXR3: 123154611, 123161185, 123168179; [histone H3]-lysine9 N-dimethyltransferase: 123062375, 123065185, 123066018, 123071145, 123079507, 123079934, 123084828, 123093252, 123098519, 123137626, 123142812, 123182428, 543460.
- Protein N6,N6-dimethyl-L-lysine <=> Protein N6,N6,N6-trimethyl-L-lysine. S-Adenosyl-L-methionine + Protein N6,N6-dimethyl-L-lysine <=> S-Adenosyl-L-homocysteine + Protein N6,N6,N6-trimethyl-L-lysine (R04867, EC 2.1.1.354, 2.1.1.355, 2.1.1.356, 2.1.1.60). Catalysed by [histone H3]-lysine9 N-trimethyltransferase EHMT: 123044785, 123052721, 123054156, 123057175, 123063194, 123063287, 123066375, 123067833, 123072098, 123075433, 123080386, 123080480, 123085482, 123094948, 123100018, 123103537, 123103570, 123105704, 123111753, 123111789, 123121316, 123121352, 123180046, 123181856, 123187691, 123188564; [histone H3]-lysine4/36 N-trimethyltransferase SMYD: 123087147, 123090814, 123095825; [histone H3]-lysine27 N-trimethyltransferase EZH2: 123085669, 123092326, 123097675, 123149880, 123161470, 123164379; calmodulin-lysine N-methyltransferase: 123085189, 123092787, 123098086; [histone H3]-lysine4 N-trimethyltransferase ATXR3: 123154611, 123161185, 123168179.
- Glutaminyl-tRNA <=> L-Glutamyl-tRNA(Gln). Glutaminyl-tRNA + L-Glutamate + Orthophosphate + ADP <=> L-Glutamyl-tRNA(Gln) + L-Glutamine + ATP + H2O (R03905, EC 6.3.5.7). Catalysed by aspartyl-tRNA(Asn)/glutamyl-tRNA(Gln) amidotransferase subunit A: 123054966.
- 1,4-beta-D-Xylan <=> UDP-D-xylose. UDP-D-xylose + 1,4-beta-D-Xylan <=> UDP + 1,4-beta-D-Xylan (R03928, EC 2.4.2.24). Catalysed by 1,4-beta-D-xylan synthase: 123102592, 123110776, 123119777.
- 3'-CMP <=> Cytidine. 3'-CMP + H2O <=> Cytidine + Orthophosphate (R02370, EC 3.1.3.6). Catalysed by 5'/3'-nucleotidase: 123061748, 123070383, 123078843, 123136402, 123143912.
- 3-Hydroxyisovaleryl-CoA <=> 3-Methylcrotonyl-CoA. 3-Hydroxyisovaleryl-CoA <=> 3-Methylcrotonyl-CoA + H2O (R04137, EC 4.2.1.17). Catalysed by enoyl-CoA hydratase: 123085682, 123092350, 123097662.
- Globoside <=> alpha-D-Galactosyl-(1->4)-beta-D-galactosyl-(1->4)-beta-D-glucosyl-(1<->1)-ceramide. alpha-D-Galactosyl-(1->4)-beta-D-galactosyl-(1->4)-beta-D-glucosyl-(1<->1)-ceramide + N-Acetyl-D-galactosamine <=> Globoside + H2O (R04184, EC 3.2.1.52). Catalysed by hexosaminidase: 123041089, 123049096, 123055958, 123062898, 123071757, 123080086, 123092947, 123098218, 123105862, 123133269, 123180066, 123182032, 123185045, 123187816.
- alpha-D-Galactosyl-(1->4)-beta-D-galactosyl-(1->4)-beta-D-glucosyl-(1<->1)-ceramide <=> Lactosylceramide. alpha-D-Galactosyl-(1->4)-beta-D-galactosyl-(1->4)-beta-D-glucosyl-(1<->1)-ceramide + H2O <=> D-Galactose + Lactosylceramide (R03618, EC 3.2.1.22). Catalysed by alpha-galactosidase: 123043688, 123046929, 123046940, 123051556, 123101993, 123103410, 123106337, 123111605, 123115440, 123115441, 123120973, 123122390, 123122406, 123124106, 123181168, 123181169, 123187481.
- (2S,3S)-3-Hydroxy-2-methylbutanoyl-CoA <=> 2-Methylbut-2-enoyl-CoA. (2S,3S)-3-Hydroxy-2-methylbutanoyl-CoA <=> 2-Methylbut-2-enoyl-CoA + H2O (R04204, EC 4.2.1.17). Catalysed by enoyl-CoA hydratase: 123085682, 123092350, 123097662.
- 2-Methylbut-2-enoyl-CoA <=> (S)-2-Methylbutanoyl-CoA. (S)-2-Methylbutanoyl-CoA + Acceptor <=> 2-Methylbut-2-enoyl-CoA + Reduced acceptor (R03172, EC 1.3.8.7). Catalysed by acyl-CoA dehydrogenase: 123043715, 123051574, 123187505.
- 2-Aminoethylphosphonate <=> CMP-2-aminoethylphosphonate. CTP + 2-Aminoethylphosphonate <=> Diphosphate + CMP-2-aminoethylphosphonate (R04247, EC 2.7.7.14). Catalysed by ethanolamine-phosphate cytidylyltransferase: 123062623, 123071442, 123079780, 123086429, 123091565, 123096520, 123103140, 123111337, 123120389.
- CMP-2-aminoethylphosphonate <=> Diacylglyceryl-2-aminoethylphosphonate. CMP-2-aminoethylphosphonate + 1,2-Diacyl-sn-glycerol <=> CMP + Diacylglyceryl-2-aminoethylphosphonate (R04920, EC 2.7.8.1). Catalysed by ethanolaminephosphotransferase: 100415864, 100415883, 123131911, 123135905, 123155757, 123163916.
- O-1-Alk-1-enyl-2-acyl-sn-glycero-3-phosphoethanolamine <=> 1-Alkenyl-2-acylglycerol. O-1-Alk-1-enyl-2-acyl-sn-glycero-3-phosphoethanolamine + H2O <=> 1-Alkenyl-2-acylglycerol + Ethanolamine phosphate (R07381, EC 3.1.4.3). Catalysed by phospholipase C: 123059070, 123060209, 123063476, 123068704, 123072550, 123072552, 123077215, 123080764, 123087354, 123087843, 123090576, 123095619, 123105751, 123114074, 123123572.
- O-1-Alk-1-enyl-2-acyl-sn-glycero-3-phosphoethanolamine <=> 1-Alkenyl-2-acylglycerol. O-1-Alk-1-enyl-2-acyl-sn-glycero-3-phosphoethanolamine + CMP <=> 1-Alkenyl-2-acylglycerol + CDP-ethanolamine (R07384, EC 2.7.8.1). Catalysed by ethanolaminephosphotransferase: 100415864, 100415883, 123131911, 123135905, 123155757, 123163916.
- O-1-Alk-1-enyl-2-acyl-sn-glycero-3-phosphoethanolamine <=> 2-Acyl-1-(1-alkenyl)-sn-glycero-3-phosphate. O-1-Alk-1-enyl-2-acyl-sn-glycero-3-phosphoethanolamine + H2O <=> 2-Acyl-1-(1-alkenyl)-sn-glycero-3-phosphate + Ethanolamine (R07385, EC 3.1.4.4). Catalysed by phospholipase D1/2: 123040165, 123049481, 123053030, 123060546, 123065510, 123066312, 123069109, 123077627, 123089555, 123093971, 123099172, 123100595, 123103662, 123104649, 123104906, 123107095, 123108404, 123111887, 123112910, 123114233, 123114460, 123116225, 123121443, 123122430, 123123723, 123123880, 123124853, 123129478, 123130209, 123143052, 123143802, 123147117, 123148175, 123155744, 123163188, 123163195, 123163700, 123163790, 123171299, 123179989, 123180668, 123181388, 123181761, 123182851, 123182923; phospholipase D3/4: 123166778.
- Phosphatidylinositol-3,4,5-trisphosphate <=> 1-Phosphatidyl-D-myo-inositol 4,5-bisphosphate. Phosphatidylinositol-3,4,5-trisphosphate + H2O <=> 1-Phosphatidyl-D-myo-inositol 4,5-bisphosphate + Orthophosphate (R04513, EC 3.1.3.67). Catalysed by phosphatidylinositol-3,4,5-trisphosphate 3-phosphatase and dual-specificity protein phosphatase PTEN: 123102871, 123111002, 123119935.
- D-Galactosyl-N-acetyl-D-galactosaminyl-(N-acetylneuraminyl)-D-galactosyl-D-glucosylceramide <=> N-Acetyl-D-galactosaminyl-(N-acetylneuraminyl)-D-galactosyl-D-glucosylceramide. D-Galactosyl-N-acetyl-D-galactosaminyl-(N-acetylneuraminyl)-D-galactosyl-D-glucosylceramide + H2O <=> N-Acetyl-D-galactosaminyl-(N-acetylneuraminyl)-D-galactosyl-D-glucosylceramide + D-Galactose (R04633, EC 3.2.1.23). Catalysed by beta-galactosidase: 123064876, 123142395, 123182804.
- N-Acetyl-D-galactosaminyl-(N-acetylneuraminyl)-D-galactosyl-D-glucosylceramide <=> GM3. N-Acetyl-D-galactosaminyl-(N-acetylneuraminyl)-D-galactosyl-D-glucosylceramide + H2O <=> GM3 + N-Acetyl-D-galactosamine (R04586, EC 3.2.1.52). Catalysed by hexosaminidase: 123041089, 123049096, 123055958, 123062898, 123071757, 123080086, 123092947, 123098218, 123105862, 123133269, 123180066, 123182032, 123185045, 123187816.
- 5-Hydroxyindoleacetaldehyde <=> 5-Hydroxyindoleacetate. 5-Hydroxyindoleacetaldehyde + NAD+ + H2O <=> 5-Hydroxyindoleacetate + H+ + NADH (R04903, EC 1.2.1.3). Catalysed by aldehyde dehydrogenase (NAD+): 123046171, 123054052, 123086691, 123090531, 123090535, 123091307, 123096283, 123102835, 123111064, 123120057, 123127862, 123128273, 123137778, 123137781, 123144959, 123144961, 123145386, 123150072, 123155636, 123169885, 123189943; aldehyde dehydrogenase family 7 member A1: 100682438, 123111970, 123121538.
- 5-Hydroxykynurenamine <=> 5-Hydroxykynurenine. 5-Hydroxykynurenamine + CO2 <=> 5-Hydroxykynurenine (R04909, EC 4.1.1.28). Catalysed by aromatic-L-amino-acid/L-tryptophan decarboxylase: 123039787, 123042444, 123042445, 123050141, 123050388, 123050389, 123056615, 123058891, 123066046, 123067144, 123067684, 123073661, 123075095, 123075096, 123076403, 123082934, 123083250, 123083251, 123086460, 123086471, 123089769, 123089776, 123100821, 123101854, 123103024, 123111194, 123120269, 123133131, 123140705, 123140709, 123150173, 123152136, 123152137, 123152529, 123164297, 123164463, 123165942, 123168788, 123169195, 123170723, 123186363, 123186364, 123186365.
- L-Selenocysteine <=> L-Selenocystathionine. O-Phosphorylhomoserine + L-Selenocysteine <=> L-Selenocystathionine + Orthophosphate (R04944, EC 2.5.1.48). Catalysed by cystathionine gamma-synthase: 123038900, 123040260, 123040261, 123040262, 123040265, 123048427, 123048428, 123048429, 123055569, 123086069, 123092032, 123097358, 123177566, 123184451, 123184452, 123184453, 123184465.
- L-Selenocystathionine <=> Selenohomocysteine. L-Selenocystathionine + H2O <=> Selenohomocysteine + Ammonia + Pyruvate (R04941, EC 4.4.1.13). Catalysed by cysteine-S-conjugate beta-lyase: 123150324, 123160296, 123166424.
- Selenohomocysteine <=> L-Selenomethionine. Selenohomocysteine + 5-Methyltetrahydropteroyltri-L-glutamate <=> L-Selenomethionine + Tetrahydropteroyltri-L-glutamate (R09365, EC 2.1.1.14). Catalysed by 5-methyltetrahydropteroyltriglutamate--homocysteine methyltransferase: 123087362, 123090570, 123095612, 123102066, 123110172, 123119218.
- L-Selenomethionine <=> Methaneselenol. L-Selenomethionine + H2O <=> Methaneselenol + Ammonia + 2-Oxobutanoate (R04770, EC 4.4.1.11). Catalysed by methionine-gamma-lyase: 123048811, 123124488, 123134874, 123135275, 123177006, 123181337.
- L-Selenomethionine <=> Se-Methylselenomethionine. S-Adenosyl-L-methionine + L-Selenomethionine <=> S-Adenosyl-L-homocysteine + Se-Methylselenomethionine (R04772, EC 2.1.1.12). Catalysed by methionine S-methyltransferase: 123083372, 123083898, 123086846, 123096129, 123103256, 123113658, 123152706, 123179822, 123185184.
- L-Selenomethionine <=> Selenomethionyl-tRNA(Met). ATP + L-Selenomethionine + tRNA(Met) <=> AMP + Diphosphate + Selenomethionyl-tRNA(Met) (R04773, EC 6.1.1.10). Catalysed by methionyl-tRNA synthetase: 123085031, 123085264, 123092967, 123093021, 123098230, 123098306, 123102394, 123110570, 123119589, 123148450, 123157170, 123166466.
- L-Selenocysteine <=> L-Selenocystathionine. O-Succinyl-L-homoserine + L-Selenocysteine <=> L-Selenocystathionine + Succinate (R04946, EC 2.5.1.48). Catalysed by cystathionine gamma-synthase: 123038900, 123040260, 123040261, 123040262, 123040265, 123048427, 123048428, 123048429, 123055569, 123086069, 123092032, 123097358, 123177566, 123184451, 123184452, 123184453, 123184465.
- GA1 <=> GA2. GA1 + H2O <=> GA2 + D-Galactose (R05112, EC 3.2.1.23). Catalysed by beta-galactosidase: 123064876, 123142395, 123182804.
- GA2 <=> Lactosylceramide. GA2 + H2O <=> Lactosylceramide + N-Acetyl-D-galactosamine (R03492, EC 3.2.1.52). Catalysed by hexosaminidase: 123041089, 123049096, 123055958, 123062898, 123071757, 123080086, 123092947, 123098218, 123105862, 123133269, 123180066, 123182032, 123185045, 123187816.
- Guanosine 3'-phosphate <=> Guanosine. Guanosine 3'-phosphate + H2O <=> Guanosine + Orthophosphate (R02148, EC 3.1.3.6). Catalysed by 5'/3'-nucleotidase: 123061748, 123070383, 123078843, 123136402, 123143912.
- trans-3-Chloroacrylic acid <=> trans-3-Chloroallyl aldehyde. trans-3-Chloroallyl aldehyde + H2O <=> trans-3-Chloroacrylic acid + 2 H+ (R05237, EC 1.2.1.3). Catalysed by aldehyde dehydrogenase (NAD+): 123046171, 123054052, 123086691, 123090531, 123090535, 123091307, 123096283, 123102835, 123111064, 123120057, 123127862, 123128273, 123137778, 123137781, 123144959, 123144961, 123145386, 123150072, 123155636, 123169885, 123189943.
- trans-3-Chloroallyl aldehyde <=> trans-3-Chloro-2-propene-1-ol. trans-3-Chloro-2-propene-1-ol + NAD+ <=> trans-3-Chloroallyl aldehyde + NADH + H+ (R05233, EC 1.1.1.1). Catalysed by alcohol dehydrogenase: 123106492, 123127820, 123137585, 123144920, 123180116, 123188107; S-(hydroxymethyl)glutathione dehydrogenase / alcohol dehydrogenase: 123044164, 123052045, 123088096, 123088097, 123093448, 123093449, 123098727, 123098728, 123128958, 123139708, 123146121, 123184981.
- cis-3-Chloroacrylic acid <=> cis-3-Chloroallyl aldehyde. cis-3-Chloroallyl aldehyde + H2O <=> cis-3-Chloroacrylic acid + 2 H+ (R05238, EC 1.2.1.3). Catalysed by aldehyde dehydrogenase (NAD+): 123046171, 123054052, 123086691, 123090531, 123090535, 123091307, 123096283, 123102835, 123111064, 123120057, 123127862, 123128273, 123137778, 123137781, 123144959, 123144961, 123145386, 123150072, 123155636, 123169885, 123189943.
- cis-3-Chloroallyl aldehyde <=> cis-3-Chloro-2-propene-1-ol. cis-3-Chloro-2-propene-1-ol + NAD+ <=> cis-3-Chloroallyl aldehyde + NADH + H+ (R05234, EC 1.1.1.1). Catalysed by alcohol dehydrogenase: 123106492, 123127820, 123137585, 123144920, 123180116, 123188107; S-(hydroxymethyl)glutathione dehydrogenase / alcohol dehydrogenase: 123044164, 123052045, 123088096, 123088097, 123093448, 123093449, 123098727, 123098728, 123128958, 123139708, 123146121, 123184981.
- Chloroacetic acid <=> Chloroacetaldehyde. Chloroacetaldehyde + NAD+ + H2O <=> Chloroacetic acid + NADH + H+ (R05286, EC 1.2.1.3). Catalysed by aldehyde dehydrogenase (NAD+): 123046171, 123054052, 123086691, 123090531, 123090535, 123091307, 123096283, 123102835, 123111064, 123120057, 123127862, 123128273, 123137778, 123137781, 123144959, 123144961, 123145386, 123150072, 123155636, 123169885, 123189943.
- cis-2-Chloro-4-carboxymethylenebut-2-en-1,4-olide <=> 2-Chloromaleylacetate. cis-2-Chloro-4-carboxymethylenebut-2-en-1,4-olide + H2O <=> 2-Chloromaleylacetate (R05511, EC 3.1.1.45). Catalysed by carboxymethylenebutenolidase: 123040096, 123051091, 123060310, 123077322, 123187035.
- 1-Phosphatidyl-1D-myo-inositol 3,5-bisphosphate <=> 1-Phosphatidyl-1D-myo-inositol 3-phosphate. ATP + 1-Phosphatidyl-1D-myo-inositol 3-phosphate <=> ADP + 1-Phosphatidyl-1D-myo-inositol 3,5-bisphosphate (R05802, EC 2.7.1.150). Catalysed by 1-phosphatidylinositol-3-phosphate 5-kinase: 123039169, 123047612, 123052276, 123055422, 123062769, 123071593, 123079939, 123086099, 123091924, 123097376, 123103694, 123111923, 123121479, 123146927, 123147653, 123149879, 123156141, 123157132, 123162926, 123165140, 123167413, 123168319, 123188128, 123191243.
- L-Allothreonine <=> Glycine. L-Allothreonine <=> Glycine + Acetaldehyde (R06171, EC 4.1.2.48). Catalysed by threonine aldolase: 123041826, 123046120, 123049791, 123054000, 123089572, 123093808, 123099040, 123105984, 123105991, 123108417, 123189889, 123190141.
- Kaempferol <=> Quercetin. Kaempferol + [Reduced NADPH---hemoprotein reductase] + Oxygen <=> Quercetin + [Oxidized NADPH---hemoprotein reductase] + H2O (R06538, EC 1.14.14.82). Catalysed by flavonoid 3'-monooxygenase: 123042898, 123070997, 123101915, 123133137, 123148568, 123162411, 123167460, 123183410.
- (-)-Epicatechin <=> Cyanidin. (-)-Epicatechin + 2 NADP+ <=> Cyanidin + 2 NADPH + H+ (R06542, EC 1.3.1.77). Catalysed by anthocyanidin reductase: 123040141, 123042234, 123042237, 123042239, 123042851, 123046886, 123046888, 123046889, 123046890, 123046891, 123047541, 123047542, 123050175, 123050279, 123054723, 123054724, 123054727, 123054732, 123054733, 123054738, 123186210, 123186211, 123186212, 123186651, 123186652, 123186653, 123190564, 123190566, 123190569, 123190572, 123190573, 123191123, 123191124.
- Cyanidin <=> Leucocyanidin. Cyanidin + Succinate + CO2 + 2 H2O <=> Leucocyanidin + 2-Oxoglutarate + Oxygen + H+ (R05036, EC 1.14.20.4). Catalysed by anthocyanidin synthase: 123042897, 123129885, 123133050, 123140655.
- Leucocyanidin <=> Taxifolin. Leucocyanidin + NADP+ <=> Taxifolin + NADPH + H+ (R03636, EC 1.1.1.219). Catalysed by bifunctional dihydroflavonol 4-reductase/flavanone 4-reductase: 100125685, 123070190, 123078633.
- Leucocyanidin <=> Taxifolin. Leucocyanidin + 2-Oxoglutarate + Oxygen <=> Taxifolin + Succinate + CO2 + H2O (R05723, EC 1.14.20.4). Catalysed by anthocyanidin synthase: 123042897, 123129885, 123133050, 123140655.
- 1-(1-Alkenyl)-sn-glycero-3-phosphoethanolamine <=> O-1-Alk-1-enyl-2-acyl-sn-glycero-3-phosphoethanolamine. O-1-Alk-1-enyl-2-acyl-sn-glycero-3-phosphoethanolamine + H2O <=> 1-(1-Alkenyl)-sn-glycero-3-phosphoethanolamine + Carboxylate (R07379, EC 3.1.1.4). Catalysed by secretory phospholipase A2: 123087134, 123090827, 123095837; TAG lipase / steryl ester hydrolase / phospholipase A2 / LPA acyltransferase: 123062136, 123070859, 123079249, 123105587, 123113897, 123123403.
- 3-Dehydroteasterone <=> Teasterone. Teasterone <=> 3-Dehydroteasterone (R07444, EC 1.14.-.-). Catalysed by steroid 3-oxidase: 123060342, 123068874, 123077398.
- Typhasterol <=> Castasterone. Typhasterol + NADPH + H+ + Oxygen <=> Castasterone + NADP+ + H2O (R07470, EC 1.14.-.-). Catalysed by typhasterol/6-deoxotyphasterol 2alpha-hydroxylase: 123041893, 123049861, 123055363, 123086579, 123103743, 123103744, 123111939, 123111960, 123111962, 123121528, 123121529, 123143335, 123169116, 123170013, 123190232.
- 4-Fluoromuconolactone <=> 2-Maleylacetate. 4-Fluoromuconolactone + H2O <=> 2-Maleylacetate + Hydrofluoric acid (R08121, EC 3.1.1.45). Catalysed by carboxymethylenebutenolidase: 123040096, 123051091, 123060310, 123077322, 123187035.
- N-Acetyl-D-galactosamine <=> N-Acetyl-alpha-D-galactosamine 1-phosphate. N-Acetyl-D-galactosamine + ATP <=> N-Acetyl-alpha-D-galactosamine 1-phosphate + ADP (R08967, EC 2.7.1.157). Catalysed by N-acetylgalactosamine kinase: 123084150, 123087796, 123114130, 123123618.
- Chlorophyll b <=> Chlorophyllide b. Chlorophyllide b + Phytyl diphosphate <=> Chlorophyll b + Diphosphate (R09067, EC 2.5.1.62). Catalysed by chlorophyll/bacteriochlorophyll a synthase: 123052740, 123129081, 123181728.
- Chlorophyll b <=> Chlorophyllide b. Chlorophyll b + H2O <=> Chlorophyllide b + Phytol (R09068, EC 3.1.1.14). Catalysed by chlorophyllase: 123104759, 123125412, 123129881, 123133036.
- Links Long-chain acyl-CoA and CoA. Long-chain acyl-CoA + H2O <=> Long-chain fatty acid + CoA (R09450, EC 3.1.2.2). Catalysed by acyl-coenzyme A thioesterase 1/2/4: 123046353, 123054202, 123190099.
- Leukotriene C4 <=> Leukotriene D4. Leukotriene C4 + H2O <=> Leukotriene D4 + L-Glutamate (R09875, EC 3.4.19.14). Catalysed by gamma-glutamyltranspeptidase / glutathione hydrolase / leukotriene-C4 hydrolase: 123045645, 123053514, 123056738, 123060162, 123068645, 123077170, 123189408.
- Linamarin <=> Acetone cyanohydrin. Linamarin + H2O <=> Acetone cyanohydrin + beta-D-Glucose (R10040, EC 3.2.1.21). Catalysed by beta-glucosidase: 100682423, 123039689, 123039691, 123041525, 123043608, 123047163, 123047464, 123049502, 123050413, 123051480, 123060983, 123062864, 123063233, 123063238, 123063239, 123065828, 123066220, 123066303, 123069478, 123069569, 123071164, 123071710, 123072145, 123072146, 123074396, 123076226, 123078059, 123079521, 123079525, 123079528, 123080056, 123080424, 123080426, 123080428, 123085066, 123085067, 123092342, 123092989, 123098262, 123104173, 123104359, 123104363, 123104364, 123104365, 123104367, 123105032, 123105034, 123107403, 123112412, 123112639, 123112640, 123112643, 123112644, 123112646, 123112647, 123112648, 123113326, 123113328, 123117075, 123121931, 123122133, 123122135, 123122136, 123122137, 123122142, 123122837, 123122838, 123138890, 123148950, 123150602, 123152001, 123155719, 123155994, 123156050, 123162575, 123164015, 123164950, 123166320, 123168678, 123169383, 123189511, 123190822, 123190823, 780590, 780595; beta-glucosidase: 123105032, 123113326, 123122837, 123047410, 123054690, 123055212, 123058238, 123058354, 123062199, 123065299, 123070932, 123078039, 123079319, 123105027, 123105031, 123107833, 123107834, 123113319, 123113322, 123113324, 123116981, 123122831, 123122832, 123122836, 123125556, 123125557, 123135468, 123182203, 123190539, 123191048, 543072; beta-glucosidase: 101290610, 123039210, 123043254, 123046130, 123051120, 123051779, 123054011, 123054012, 123054014, 123054015, 123057415, 123064220, 123065524, 123073553, 123074629, 123087152, 123087153, 123090805, 123090807, 123095814, 123095817, 123099612, 123099613, 123101837, 123152127, 123159905, 123177515, 123187070, 123187072, 123187684, 123189898, 123189900, 123189901.
- Very-long-chain (3R)-3-hydroxyacyl-CoA <=> Very-long-chain 3-oxoacyl-CoA. Very-long-chain (3R)-3-hydroxyacyl-CoA + NADP+ <=> Very-long-chain 3-oxoacyl-CoA + NADPH + H+ (R10826, EC 1.1.1.330). Catalysed by 17beta-estradiol 17-dehydrogenase / very-long-chain 3-oxoacyl-CoA reductase: 123041559, 123042268, 123045797, 123049538, 123053688, 123055996, 123081818, 123084558, 123094971, 123100051, 123116420, 123127617, 123137349, 123144709, 123152177, 123153035, 123153838, 123154335, 123154881, 123157543, 123157868, 123160328, 123162579, 123163947, 123164734, 123166830, 123167660, 123167985, 123169646, 123171478, 123172913, 123177099, 123185636, 123189565, 123191934.
- Very-long-chain (3R)-3-hydroxyacyl-CoA <=> Very-long-chain trans-2,3-dehydroacyl-CoA. Very-long-chain (3R)-3-hydroxyacyl-CoA <=> Very-long-chain trans-2,3-dehydroacyl-CoA + H2O (R10827, EC 4.2.1.134). Catalysed by very-long-chain (3R)-3-hydroxyacyl-CoA dehydratase: 123057821, 123059144, 123060151, 123063715, 123064819, 123064820, 123068635, 123073970, 123073971, 123077160, 123081023, 123093167, 123093603, 123131106, 123134720, 123136094, 123160637, 123172491, 123172493, 123175950, 123176438, 123182270.
- 1-Phosphatidyl-1D-myo-inositol 3,5-bisphosphate <=> 1-Phosphatidyl-1D-myo-inositol 5-phosphate. 1-Phosphatidyl-1D-myo-inositol 3,5-bisphosphate + H2O <=> 1-Phosphatidyl-1D-myo-inositol 5-phosphate + Orthophosphate (R10928, EC 3.1.3.95). Catalysed by myotubularin-related protein 1/2: 123056877, 123133179, 123152676, 123167720.
- (S)-2-Aminobutanoate <=> 2-Oxobutanoate. (S)-2-Aminobutanoate + 2-Oxoglutarate <=> 2-Oxobutanoate + L-Glutamate (R10991, EC 2.6.1.42). Catalysed by branched-chain amino acid aminotransferase: 123046344, 123051635, 123054197, 123085100, 123092890, 123093865, 123098169, 123099089, 123106048, 123127641, 123181598, 123190088.
- (S)-2-Aminobutanoate <=> 2-Oxobutanoate. L-Alanine + 2-Oxobutanoate <=> Pyruvate + (S)-2-Aminobutanoate (R10992, EC 2.6.1.44). Catalysed by alanine-glyoxylate transaminase / (R)-3-amino-2-methylpropionate-pyruvate transaminase: 100682403, 123081930, 123084763, 123094831, 123098594, 123099923, 123136936, 123182362, 542824.
- (S)-2-Aminobutanoate <=> gamma-L-Glutamyl-L-2-aminobutyrate. ATP + L-Glutamate + (S)-2-Aminobutanoate <=> ADP + Orthophosphate + gamma-L-Glutamyl-L-2-aminobutyrate (R10993, EC 6.3.2.2). Catalysed by glutamate---cysteine ligase: 123110039, 123180289, 606345.
- gamma-L-Glutamyl-L-2-aminobutyrate <=> Ophthalmate. ATP + gamma-L-Glutamyl-L-2-aminobutyrate + Glycine <=> ADP + Orthophosphate + Ophthalmate (R10994, EC 6.3.2.3). Catalysed by glutathione synthase: 123102666, 123119862, 123136493, 123143989, 123148878, 123158946, 123167324, 543030, 543031.
- 1-Phosphatidyl-1D-myo-inositol 3,5-bisphosphate <=> 1-Phosphatidyl-1D-myo-inositol 3-phosphate. 1-Phosphatidyl-1D-myo-inositol 3,5-bisphosphate + H2O <=> 1-Phosphatidyl-1D-myo-inositol 3-phosphate + Orthophosphate (R12124, EC 3.1.3.-). Catalysed by phosphatidylinositol 3,5-bisphosphate 5-phosphatase: 123084698, 123093404, 123098680, 123128654, 123138553, 123145785, 123147179, 123147623, 123155770, 123156880, 123164176, 123169862.
- Polyprenol <=> Dolichol. Dolichol + NADP+ <=> Polyprenol + NADPH + H+ (R12299, EC 1.3.1.94). Catalysed by 3-oxo-5-alpha-steroid 4-dehydrogenase 3 / polyprenol reductase: 123054115.
- Dolichol <=> Dolichyl phosphate. CTP + Dolichol <=> CDP + Dolichyl phosphate (R01018, EC 2.7.1.108). Catalysed by dolichol kinase: 123132228, 123143770.
- Dolichal <=> ditrans,polycis-Polyprenal. Dolichal + NADP+ <=> ditrans,polycis-Polyprenal + NADPH + H+ (R13444, EC 1.3.1.94). Catalysed by 3-oxo-5-alpha-steroid 4-dehydrogenase 3 / polyprenol reductase: 123054115.
- C22972 <=> C22966 + Hexadecanoic acid. C22972 + H2O <=> C22966 + Hexadecanoic acid (R12687, EC 3.-.-.-). Catalysed by GPI inositol-deacylase: 123103382, 123111585, 123120927.
- C22966 <=> C22967. C22966 + H2O <=> C22967 + Unsaturated fatty acid (R13395, EC 3.1.1.-). Catalysed by post-GPI attachment to proteins factor 3: 123087739, 123093814, 123094086, 123099044, 123105986, 123114201, 123123687, 123149608, 123156926, 123166219.
- Daidzin <=> Daidzein. Daidzin + H2O <=> Daidzein + beta-D-Glucose (R13051, EC 3.2.1.21). Catalysed by beta-glucosidase: 123105032, 123113326, 123122837, 123047410, 123054690, 123055212, 123058238, 123058354, 123062199, 123065299, 123070932, 123078039, 123079319, 123105027, 123105031, 123107833, 123107834, 123113319, 123113322, 123113324, 123116981, 123122831, 123122832, 123122836, 123125556, 123125557, 123135468, 123182203, 123190539, 123191048, 543072; beta-glucosidase: 101290610, 123039210, 123043254, 123046130, 123051120, 123051779, 123054011, 123054012, 123054014, 123054015, 123057415, 123064220, 123065524, 123073553, 123074629, 123087152, 123087153, 123090805, 123090807, 123095814, 123095817, 123099612, 123099613, 123101837, 123152127, 123159905, 123177515, 123187070, 123187072, 123187684, 123189898, 123189900, 123189901.
- Acyl-[acyl-carrier protein] + Malonyl-[acyl-carrier protein] <=> 3-Oxoacyl-[acyl-carrier protein] + CO2 + Acyl-carrier protein (R02768, EC 2.3.1.179). Catalysed by 3-oxoacyl-[acyl-carrier-protein] synthase II: 123040824, 123043904, 123044212, 123045580, 123051766, 123051769, 123052088, 123053419, 123086159, 123091887, 123097318, 123132588, 123136726, 123144204, 123149591, 123156046, 123165426, 123187677, 123187678, 123187945, 123189323.

[Other genes on the map]
- 123045346: cytochrome b-c1 complex subunit Rieske [K00411; EC 7.1.1.8]
- 123053185: cytochrome b-c1 complex subunit Rieske [K00411; EC 7.1.1.8]
- 123127522: cytochrome b-c1 complex subunit Rieske [K00411; EC 7.1.1.8]
- 123137192: cytochrome b-c1 complex subunit Rieske [K00411; EC 7.1.1.8]
- 123144627: cytochrome b-c1 complex subunit Rieske [K00411; EC 7.1.1.8]
- 123162336: cytochrome b-c1 complex subunit Rieske [K00411; EC 7.1.1.8]
- 123189100: cytochrome b-c1 complex subunit Rieske [K00411; EC 7.1.1.8]
- cob (34688782): cob [K00412]
- 123059193: cytochrome c1-2 [K00413]
- 123075434: cytochrome c1-2 [K00413]
- 123152722: cytochrome c1-2 [K00413]
- 123157118: cytochrome c1-2 [K00413]
- 123164546: cytochrome c1-2 [K00413]
- 123086601: cytochrome b-c1 complex subunit 6-1 [K00416]
- 123091445: cytochrome b-c1 complex subunit 6-1 [K00416]
- 123096421: cytochrome b-c1 complex subunit 6-1 [K00416]
- 123102970: cytochrome b-c1 complex subunit 6-1 [K00416]
- 123111122: cytochrome b-c1 complex subunit 6-1 [K00416]
- 123120113: cytochrome b-c1 complex subunit 6-1 [K00416]
- 123137099: cytochrome b-c1 complex subunit 6-like [K00416]
- 123144563: cytochrome b-c1 complex subunit 6-like [K00416]
- 123105530: cytochrome b-c1 complex subunit 7-like [K00417]
- 123113839: cytochrome b-c1 complex subunit 7-like [K00417]
- 123123348: cytochrome b-c1 complex subunit 7-like [K00417]
- 123054952: cytochrome b-c1 complex subunit 9 [K00419]
- 123132050: cytochrome b-c1 complex subunit 9 [K00419]
- 123181940: cytochrome b-c1 complex subunit 9 [K00419]
- 123047027: plasma membrane ATPase-like [K01535; EC 7.1.2.1]
- 123054858: plasma membrane ATPase-like isoform X1 [K01535; EC 7.1.2.1]
- 123055613: plasma membrane ATPase-like [K01535; EC 7.1.2.1]
- 123087238: plasma membrane ATPase 1-like isoform X1 [K01535; EC 7.1.2.1]
- 123087242: plasma membrane ATPase 1-like isoform X1 [K01535; EC 7.1.2.1]
- 123090728: plasma membrane ATPase 1-like [K01535; EC 7.1.2.1]
- 123093415: ATPase 10 [K01535; EC 7.1.2.1]
- 123093963: plasma membrane ATPase 1-like [K01535; EC 7.1.2.1]
- 123095732: plasma membrane ATPase 1-like isoform X1 [K01535; EC 7.1.2.1]
- 123098689: ATPase 10 [K01535; EC 7.1.2.1]
- 123101933: plasma membrane ATPase 1-like [K01535; EC 7.1.2.1]
- 123101934: plasma membrane ATPase 1-like [K01535; EC 7.1.2.1]
- 123106136: plasma membrane ATPase 1-like isoform X1 [K01535; EC 7.1.2.1]
- 123119037: plasma membrane ATPase 1 [K01535; EC 7.1.2.1]
- 123128786: ATPase 8 [K01535; EC 7.1.2.1]
- 123132648: plasma membrane ATPase-like [K01535; EC 7.1.2.1]
- 123139147: ATPase 2 [K01535; EC 7.1.2.1]
- 123145927: ATPase 2 [K01535; EC 7.1.2.1]
- 123149496: plasma membrane ATPase-like [K01535; EC 7.1.2.1]
- 123152303: ATPase 6 [K01535; EC 7.1.2.1]
- 123160996: ATPase 6 [K01535; EC 7.1.2.1]
- 123161683: plasma membrane ATPase-like [K01535; EC 7.1.2.1]
- 123164786: ATPase 6 [K01535; EC 7.1.2.1]
- 123165476: plasma membrane ATPase-like [K01535; EC 7.1.2.1]
- 123172665: plasma membrane ATPase 1-like [K01535; EC 7.1.2.1]
- 123182012: plasma membrane ATPase-like [K01535; EC 7.1.2.1]
- 543149: plasma membrane ATPase isoform X1 [K01535; EC 7.1.2.1]
- 123055165: ATP synthase subunit a [K02108]
- 123060532: ATP synthase subunit a [K02108]
- 123067371: ATP synthase subunit a [K02108]
- 123068902: ATP synthase subunit a [K02108]
- 123082000: ATP synthase subunit a [K02108]
- 123092729: ATP synthase subunit a [K02108]
- 123099467: ATP synthase subunit a [K02108]
- 123104771: ATP synthase subunit a [K02108]
- 123121038: ATP synthase subunit a [K02108]
- 123121039: ATP synthase subunit a [K02108]
- 123123015: ATP synthase subunit a [K02108]
- 123123289: ATP synthase subunit a [K02108]
- 123178469: ATP synthase subunit a [K02108]
- 123181326: ATP synthase subunit a [K02108]
- atpI (803092): ATP synthase CF0 A subunit [K02108]
- 123085474: ATP synthase subunit b' [K02109]
- 123092569: ATP synthase subunit b' [K02109]
- 123097873: ATP synthase subunit b' [K02109]
- 123099470: ATP synthase subunit b [K02109]
- atpF (803099): ATP synthase CF0 B subunit [K02109]
- atpH (803095): ATP synthase CF0 C subunit [K02110]
- 123046757: ATP synthase subunit alpha [K02111; EC 7.1.2.2, 7.2.2.1]
- 123057018: ATP synthase subunit alpha [K02111; EC 7.1.2.2, 7.2.2.1]
- 123060533: ATP synthase subunit alpha [K02111; EC 7.1.2.2, 7.2.2.1]
- 123067393: ATP synthase subunit alpha [K02111; EC 7.1.2.2, 7.2.2.1]
- 123096864: ATP synthase subunit alpha [K02111; EC 7.1.2.2, 7.2.2.1]
- 123104770: ATP synthase subunit alpha [K02111; EC 7.1.2.2, 7.2.2.1]
- 123110391: ATP synthase subunit alpha [K02111; EC 7.1.2.2, 7.2.2.1]
- 123120528: ATP synthase subunit alpha [K02111; EC 7.1.2.2, 7.2.2.1]
- 123123286: ATP synthase subunit alpha [K02111; EC 7.1.2.2, 7.2.2.1]
- 123181327: ATP synthase subunit alpha [K02111; EC 7.1.2.2, 7.2.2.1]
- atpA (803205): ATP synthase CF1 alpha subunit [K02111; EC 7.1.2.2, 7.2.2.1]
- 123045578: ATP synthase subunit beta [K02112; EC 7.1.2.2, 7.2.2.1]
- 123053158: ATP synthase subunit beta [K02112; EC 7.1.2.2, 7.2.2.1]

This pathway is Metabolic pathways - Triticum aestivum (bread wheat).
KEGG pathway taes01100
